AA7 (Toepfer-Lab/C7-maize-syncom): Anaplerotic Reactions
Organism: an organism or community that the file does not name
7 reactions and 10 genes.
The model file names no subsystems; reactions are grouped by the subsystem or pathway that their identifiers have in BiGG, VMH, KEGG or MetaCyc, so a group may be only a fragment of its pathway.

1. Isocitrate lyase (ICL), EC 4.1.3.1
   Isocitrate => Glyoxylate + Succinate  (cytosol)
   Genes: WP_023534769.1
   Rhea 13245, 13246; KEGG R00479; MetaNetX MNXR100789

2. Malate synthase (MALS), EC 2.3.3.9
   Acetyl-CoA + Glyoxylate + H2O => Coenzyme A + H+ + L-Malate  (cytosol)
   Genes: WP_079226282.1 or WP_079228769.1
   Rhea 18181, 18182; KEGG R00472; MetaNetX MNXR101347

3. Malic enzyme (NADP) (ME2), EC 1.1.1.40
   L-Malate + Nicotinamide adenine dinucleotide phosphate => CO2 + Nicotinamide adenine dinucleotide phosphate - reduced + Pyruvate  (cytosol)
   Genes: WP_027920992.1
   Rhea 18253, 18254; KEGG R00216; MetaNetX MNXR101443

4. Inorganic diphosphatase (PPA), EC 3.6.1.1
   H2O + Diphosphate => H+ + 2 Phosphate  (cytosol)
   Genes: WP_016484715.1 or WP_079229181.1 or WP_079229444.1 or WP_079230153.1
   Rhea 24576, 24577; KEGG R00004; MetaNetX MNXR100808

5. Inorganic triphosphatase (PPA2), EC 3.6.1.25
   H2O + Inorganic triphosphate => H+ + Phosphate + Diphosphate  (cytosol)
   Genes: WP_079229181.1 or WP_079230153.1
   Rhea 14157, 14158; KEGG R00138; MetaNetX MNXR103069

6. Phosphoenolpyruvate carboxylase (PPC), EC 4.1.1.31
   CO2 + H2O + Phosphoenolpyruvate => H+ + Oxaloacetate + Phosphate  (cytosol)
   Genes: WP_079229481.1
   Rhea 23072, 23073; KEGG R00345; MetaNetX MNXR103096

7. Phosphoenolpyruvate carboxykinase (PPCK), EC 4.1.1.49
   ATP + Oxaloacetate => ADP + CO2 + Phosphoenolpyruvate  (cytosol)
   Genes: WP_079230435.1
   Rhea 18617, 18618; KEGG R00341; MetaNetX MNXR103099

Genes: WP_023534769.1, WP_079226282.1, WP_079228769.1, WP_027920992.1, WP_016484715.1, WP_079229181.1, WP_079229444.1, WP_079230153.1, WP_079229481.1, WP_079230435.1